# Metabolic pathways - Mizuhopecten yessoensis (Yesso scallop) (part 7 of 11)
KEGG pathway myi01100
Organism: Mizuhopecten yessoensis (Yesso scallop) (Eukaryotes > Animals > other Protostomes > Mollusks)
Genes are placed on KEGG's reference pathway by orthology. The organism may not use every step.

[Further reactions]
- 3-Sulfino-L-alanine <=> Hypotaurine. 3-Sulfino-L-alanine <=> Hypotaurine + CO2 (R02466, EC 4.1.1.15, 4.1.1.29). Catalysed by glutamate decarboxylase: 110456237; sulfinoalanine decarboxylase / aspartate 1-decarboxylase: 110443073, 110455071, 110466525.
- Taurine <=> L-Cysteate. L-Cysteate <=> Taurine + CO2 (R01682, EC 4.1.1.15, 4.1.1.29). Catalysed by glutamate decarboxylase: 110456237; sulfinoalanine decarboxylase / aspartate 1-decarboxylase: 110443073, 110455071, 110466525.
- Hypotaurine <=> Taurine. Hypotaurine + NADPH + H+ + Oxygen <=> Taurine + NADP+ + H2O (R12959, EC 1.8.1.-). Catalysed by dimethylaniline monooxygenase (N-oxide forming) / hypotaurine monooxygenase: 110441861, 110444847, 110447013, 110448089, 110451073, 110451074, 110451102, 110456754, 110460815, 110467451.
- Mercaptopyruvate <=> L-Cysteine. L-Cysteine + 2-Oxoglutarate <=> Mercaptopyruvate + Glutamate (R00896, EC 2.6.1.1). Catalysed by aspartate aminotransferase, cytoplasmic: 110451694; aspartate aminotransferase, mitochondrial: 110461887.
- Phosphoenolpyruvate <=> Pyruvate. Nucleoside triphosphate + Pyruvate <=> NDP + Phosphoenolpyruvate (R02320, EC 2.7.1.40). Catalysed by pyruvate kinase: 110466024.
- 2-Oxoglutarate <=> Succinyl-CoA. 2-Oxoglutarate + CoA + NAD+ <=> Succinyl-CoA + CO2 + NADH + H+ (R08549, EC 1.2.1.105). Catalysed by 2-oxoglutarate dehydrogenase E1 component: 110448582; dihydrolipoyl dehydrogenase: 110461708; 2-oxoglutarate dehydrogenase E2 component (dihydrolipoamide succinyltransferase): 110450449.
- D-Glutamate <=> D-Glutamine. D-Glutamine + H2O <=> D-Glutamate + Ammonia (R01579, EC 3.5.1.2). Catalysed by glutaminase: 110465755.
- Desmosterol <=> Cholesterol. Cholesterol + NADP+ <=> Desmosterol + H+ + NADPH (R01457, EC 1.3.1.72). Catalysed by Delta24-sterol reductase: 110452558.
- 7-Dehydrodesmosterol <=> 7-Dehydrocholesterol. 7-Dehydrodesmosterol + NADPH + H+ <=> 7-Dehydrocholesterol + NADP+ (R07507, EC 1.3.1.72). Catalysed by Delta24-sterol reductase: 110452558.
- Lathosterol <=> 5alpha-Cholesta-7,24-dien-3beta-ol. Lathosterol + NADP+ <=> 5alpha-Cholesta-7,24-dien-3beta-ol + NADPH + H+ (R05703, EC 1.3.1.72). Catalysed by Delta24-sterol reductase: 110452558.
- 2-Methylpropanoyl-CoA <=> 2-Methylprop-2-enoyl-CoA. 2-Methylpropanoyl-CoA + Acceptor <=> 2-Methylprop-2-enoyl-CoA + Reduced acceptor (R02661, EC 1.3.8.1, 1.3.8.5, 1.3.8.7, 1.3.99.-). Catalysed by butyryl-CoA dehydrogenase: 110462869; acyl-CoA dehydrogenase: 110467447; short-chain 2-methylacyl-CoA dehydrogenase: 110442658; isobutyryl-CoA dehydrogenase: 110451556.
- 2-Methylprop-2-enoyl-CoA <=> (S)-3-Hydroxyisobutyryl-CoA. 2-Methylprop-2-enoyl-CoA + H2O <=> (S)-3-Hydroxyisobutyryl-CoA (R04224, EC 4.2.1.17). Catalysed by enoyl-CoA hydratase: 110448572; enoyl-CoA hydratase / 3-hydroxyacyl-CoA dehydrogenase / 3,2-trans-enoyl-CoA isomerase: 110465017.
- (S)-3-Hydroxyisobutyryl-CoA <=> (S)-3-Hydroxyisobutyrate. (S)-3-Hydroxyisobutyryl-CoA + H2O <=> CoA + (S)-3-Hydroxyisobutyrate (R05064, EC 3.1.2.4). Catalysed by 3-hydroxyisobutyryl-CoA hydrolase: 110451915.
- (S)-3-Hydroxyisobutyrate <=> (S)-Methylmalonate semialdehyde. (S)-3-Hydroxyisobutyrate + NAD+ <=> (S)-Methylmalonate semialdehyde + NADH + H+ (R05066, EC 1.1.1.31). Catalysed by 3-hydroxyisobutyrate dehydrogenase: 110445084, 110460251.
- (S)-Methylmalonate semialdehyde <=> Propanoyl-CoA. (S)-Methylmalonate semialdehyde + CoA + NAD+ <=> Propanoyl-CoA + CO2 + NADH + H+ (R00935, EC 1.2.1.27). Catalysed by malonate-semialdehyde dehydrogenase (acetylating) / methylmalonate-semialdehyde dehydrogenase: 110466515.
- (S)-Methylmalonate semialdehyde <=> Methylmalonate. (S)-Methylmalonate semialdehyde + NAD+ + H2O <=> Methylmalonate + NADH + H+ (R03869, EC 1.2.1.3). Catalysed by aldehyde dehydrogenase (NAD+): 110442994, 110445647, 110454302, 110458028, 110458317; aldehyde dehydrogenase family 9 member A1: 110463364; aldehyde dehydrogenase family 7 member A1: 110455019.
- (S)-Methylmalonate semialdehyde <=> L-3-Aminoisobutanoate. L-3-Aminoisobutanoate + 2-Oxoglutarate <=> (S)-Methylmalonate semialdehyde + L-Glutamate (R04188, EC 2.6.1.22). Catalysed by 4-aminobutyrate aminotransferase / (S)-3-amino-2-methylpropionate transaminase: 110447380, 110447381.
- 2-Methylpropanoyl-CoA <=> [Dihydrolipoyllysine-residue (2-methylpropanoyl)transferase] S-(2-methylpropanoyl)dihydrolipoyllysine. 2-Methylpropanoyl-CoA + Enzyme N6-(dihydrolipoyl)lysine <=> CoA + [Dihydrolipoyllysine-residue (2-methylpropanoyl)transferase] S-(2-methylpropanoyl)dihydrolipoyllysine (R02662, EC 2.3.1.168). Catalysed by 2-oxoisovalerate dehydrogenase E2 component (dihydrolipoyl transacylase): 110465621.
- (9Z,12Z,15Z)-Octadecatrienoic acid <=> Phosphatidylcholine. Phosphatidylcholine + H2O <=> 1-Acyl-sn-glycero-3-phosphocholine + (9Z,12Z,15Z)-Octadecatrienoic acid (R07859, EC 3.1.1.4). Catalysed by secretory phospholipase A2: 110441292, 110447078, 110450227, 110453547, 110456877, 110457150, 110458383, 110458577, 110467353; phospholipase B1, membrane-associated: 110455531, 110460882; cytosolic phospholipase A2: 110451342, 110452243, 110455901; calcium-independent phospholipase A2: 110446157; HRAS-like suppressor 3: 110448964, 110450514, 110451019, 110464866, 110464887, 110467424, 110467455, 110467458, 110467460.
- Phosphatidylcholine <=> Phosphatidate. Phosphatidylcholine + H2O <=> Phosphatidate + Choline (R01310, EC 3.1.4.4). Catalysed by phospholipase D1/2: 110454166; phospholipase D3/4: 110446465.
- Phosphatidylcholine <=> Phosphatidylserine. Phosphatidylcholine + L-Serine <=> Phosphatidylserine + Choline (R07377). Catalysed by phosphatidylserine synthase 1: 110446424.
- (9Z,12Z,15Z)-Octadecatrienoic acid <=> Phosphatidylcholine. Phosphatidylcholine + H2O <=> 2-Acyl-sn-glycero-3-phosphocholine + (9Z,12Z,15Z)-Octadecatrienoic acid (R07860, EC 3.1.1.32). Catalysed by HRAS-like suppressor 3: 110448964, 110450514, 110451019, 110464866, 110464887, 110467424, 110467455, 110467458, 110467460.
- Phenylpyruvate <=> 2-Hydroxyphenylacetate. Phenylpyruvate + Oxygen <=> 2-Hydroxyphenylacetate + CO2 (R01372, EC 1.13.11.27). Catalysed by 4-hydroxyphenylpyruvate dioxygenase: 110465438.
- Phenylpyruvate <=> 2-Hydroxy-3-phenylpropenoate (R01378, EC 5.3.2.1). Catalysed by phenylpyruvate tautomerase: 110458563, 110458573, 110458584.
- 2-Phenylacetamide <=> Phenylacetic acid. 2-Phenylacetamide + H2O <=> Phenylacetic acid + Ammonia (R02540, EC 3.5.1.4). Catalysed by amidase: 110442089, 110443824, 110445813, 110445839.
- 3-Fumarylpyruvate <=> Fumarate + Pyruvate. 3-Fumarylpyruvate + H2O <=> Fumarate + Pyruvate (R01085, EC 3.7.1.5). Catalysed by acylpyruvate hydrolase: 110455396.
- L-Phenylalanine <=> Phenethylamine. L-Phenylalanine <=> Phenethylamine + CO2 (R00699, EC 4.1.1.28). Catalysed by aromatic-L-amino-acid/L-tryptophan decarboxylase: 110447569, 110452668.
- L-Phenylalanine <=> L-Tyrosine. Tetrahydrobiopterin + L-Phenylalanine + Oxygen <=> Dihydrobiopterin + L-Tyrosine + H2O (R01795, EC 1.14.16.1). Catalysed by phenylalanine-4-hydroxylase: 110459063.
- L-Tyrosine + 3,4-Dihydroxy-L-phenylalanine <=> Dopaquinone. 3,4-Dihydroxy-L-phenylalanine + L-Tyrosine + Oxygen <=> Dopaquinone + 3,4-Dihydroxy-L-phenylalanine + H2O (R02078, EC 1.14.18.1). Catalysed by tyrosinase: 110440429, 110453410.
- 3-(4-Hydroxyphenyl)pyruvate <=> 2-Hydroxy-3-(4-hydroxyphenyl)propenoate (R03342, EC 5.3.2.1). Catalysed by phenylpyruvate tautomerase: 110458563, 110458573, 110458584.
- Mandelonitrile <=> Prunasin. Prunasin + H2O <=> Mandelonitrile + D-Glucose (R02558, EC 3.2.1.21). Catalysed by beta-glucosidase: 110451802, 110465383, 110465384.
- Prunasin <=> Amygdalin. Prunasin + D-Glucose <=> Amygdalin + H2O (R02985, EC 3.2.1.21). Catalysed by beta-glucosidase: 110451802, 110465383, 110465384.
- Caffeate <=> Caffeoyl-CoA. ATP + Caffeate + CoA <=> AMP + Diphosphate + Caffeoyl-CoA (R01943, EC 6.2.1.12). Catalysed by 4-coumarate--CoA ligase: 110440281, 110450456, 110450457, 110450458, 110450504, 110451121, 110465708.
- Quercetin <=> Isoquercitrin. Isoquercitrin + H2O <=> Quercetin + beta-D-Glucose (R13065, EC 3.2.1.21). Catalysed by beta-glucosidase: 110451802, 110465383, 110465384.
- Ferulate <=> Feruloyl-CoA. ATP + Ferulate + CoA <=> AMP + Diphosphate + Feruloyl-CoA (R02194, EC 6.2.1.12). Catalysed by 4-coumarate--CoA ligase: 110440281, 110450456, 110450457, 110450458, 110450504, 110451121, 110465708.
- Sinapate <=> Sinapoyl-CoA. ATP + Sinapate + CoA <=> AMP + Diphosphate + Sinapoyl-CoA (R02221, EC 6.2.1.12). Catalysed by 4-coumarate--CoA ligase: 110440281, 110450456, 110450457, 110450458, 110450504, 110451121, 110465708.
- 5-Hydroxyferulic acid <=> 5-Hydroxyferuloyl-CoA. 5-Hydroxyferulic acid + CoA + ATP <=> 5-Hydroxyferuloyl-CoA + AMP + Diphosphate (R06583, EC 6.2.1.12). Catalysed by 4-coumarate--CoA ligase: 110440281, 110450456, 110450457, 110450458, 110450504, 110451121, 110465708.
- 4-Coumaryl alcohol <=> p-Hydroxyphenyl lignin (R04007, EC 1.11.1.7). Catalysed by peroxiredoxin 6: 110442486.
- Coniferyl alcohol <=> Guaiacyl lignin (R02596, EC 1.11.1.7). Catalysed by peroxiredoxin 6: 110442486.
- Sinapyl alcohol <=> Syringyl lignin (R03919, EC 1.11.1.7). Catalysed by peroxiredoxin 6: 110442486.
- cis-Aconitate <=> Itaconate. cis-Aconitate <=> Itaconate + CO2 (R02243, EC 4.1.1.6). Catalysed by aconitate decarboxylase: 110454406.
- 2,3-Bisphospho-D-glycerate <=> 2-Phospho-D-glycerate. 2,3-Bisphospho-D-glycerate + H2O <=> 2-Phospho-D-glycerate + Orthophosphate (R09532, EC 3.1.3.80). Catalysed by multiple inositol-polyphosphate phosphatase / 2,3-bisphosphoglycerate 3-phosphatase: 110441115, 110441361, 110441363, 110456990, 110466319.
- D-Ribulose 5-phosphate <=> D-Ribulose. ATP + D-Ribulose <=> ADP + D-Ribulose 5-phosphate (R01526, EC 2.7.1.47). Catalysed by D-ribulokinase: 110443614.
- GMP <=> GDP. GDP + H2O <=> GMP + Orthophosphate (R00328, EC 3.6.1.5, 3.6.1.6). Catalysed by apyrase: 110450013; ectonucleoside triphosphate diphosphohydrolase 5/6: 110461877; soluble calcium-activated nucleotidase 1: 110449883; ectonucleoside triphosphate diphosphohydrolase 4: 110460693.
- GDP <=> GTP. GTP + H2O <=> GDP + Orthophosphate (R00335, EC 3.6.1.5). Catalysed by apyrase: 110450013.
- Guanosine 3',5'-bis(diphosphate) <=> GDP. Guanosine 3',5'-bis(diphosphate) + H2O <=> GDP + Diphosphate (R00336, EC 3.1.7.2). Catalysed by guanosine-3',5'-bis(diphosphate) 3'-pyrophosphohydrolase: 110461353.
- GDP <=> GTP. GTP + Pyruvate <=> GDP + Phosphoenolpyruvate (R00430, EC 2.7.1.40). Catalysed by pyruvate kinase: 110466024.
- GTP <=> 3',5'-Cyclic GMP. GTP <=> 3',5'-Cyclic GMP + Diphosphate (R00434, EC 4.6.1.1, 4.6.1.2). Catalysed by guanylate cyclase, other: 110446861, 110452786, 110455680, 110455701, 110455703; adenylate cyclase 1: 110465124; adenylate cyclase 2: 110458458; adenylate cyclase 5: 110463711; adenylate cyclase 9: 110461839; guanylate cyclase soluble subunit alpha: 110452448; guanylate cyclase soluble subunit beta: 110446251, 110448062, 110451488, 110452447; guanylate cyclase 2F: 110462614; atrial natriuretic peptide receptor 1: 110441660, 110447160, 110447165, 110464603; atrial natriuretic peptide receptor 2: 110448546; guanylate cyclase 2G: 110449251.
- 3',5'-Cyclic GMP <=> GMP. 3',5'-Cyclic GMP + H2O <=> GMP (R01234, EC 3.1.4.17, 3.1.4.35). Catalysed by dual 3',5'-cyclic-AMP and -GMP phosphodiesterase 11: 110447521, 110452749; calcium/calmodulin-dependent 3',5'-cyclic nucleotide phosphodiesterase: 110445533; retinal rod rhodopsin-sensitive cGMP 3',5'-cyclic phosphodiesterase subunit delta: 110462781; high affinity cGMP-specific 3',5'-cyclic phosphodiesterase 9: 110440457, 110454622; cGMP-specific 3',5'-cyclic phosphodiesterase, invertebrate: 110455362; cGMP-dependent 3',5'-cyclic phosphodiesterase: 110455963; cAMP and cAMP-inhibited cGMP 3',5'-cyclic phosphodiesterase 10: 110441989, 110441997, 110445147; cGMP-inhibited 3',5'-cyclic phosphodiesterase A: 110456878.
- Guanine <=> GMP. GMP + Diphosphate <=> Guanine + 5-Phospho-alpha-D-ribose 1-diphosphate (R01229, EC 2.4.2.8). Catalysed by hypoxanthine phosphoribosyltransferase: 110457105.
- Xanthine <=> Xanthosine 5'-phosphate. Xanthosine 5'-phosphate + Diphosphate <=> Xanthine + 5-Phospho-alpha-D-ribose 1-diphosphate (R02142, EC 2.4.2.8). Catalysed by hypoxanthine phosphoribosyltransferase: 110457105.
- Xanthosine 5'-phosphate <=> Xanthosine. Xanthosine 5'-phosphate + H2O <=> Xanthosine + Orthophosphate (R02719, EC 3.1.3.5). Catalysed by 5'-nucleotidase: 110443222, 110449760, 110455389, 110457559, 110465053; 5'-nucleotidase: 110450710, 110455109.
- Xanthosine <=> Xanthine. Xanthosine + Orthophosphate <=> Xanthine + alpha-D-Ribose 1-phosphate (R02297, EC 2.4.2.1). Catalysed by purine-nucleoside phosphorylase: 110450806.
- 1,7-Dimethylxanthine <=> 1,7-Dimethyluric acid. 1,7-Dimethylxanthine + Oxygen + H2O <=> 1,7-Dimethyluric acid + Hydrogen peroxide (R07977, EC 1.17.3.2). Catalysed by xanthine dehydrogenase/oxidase: 110445033, 110450249, 110456211, 110456221, 110461878, 110465502, 110466688.
- dGTP <=> dGMP. dGTP + H2O <=> dGMP + Diphosphate (R01855, EC 3.6.1.-). Catalysed by XTP/dITP diphosphohydrolase: 110459730.
- Deoxyguanosine <=> dGMP. dGMP + H2O <=> Deoxyguanosine + Orthophosphate (R01968, EC 3.1.3.5, 3.1.3.89). Catalysed by 5'-nucleotidase: 110443222, 110449760, 110455389, 110457559, 110465053; 5'-deoxynucleotidase: 110452158; 5'-nucleotidase: 110450710, 110455109.
- Deoxyguanosine <=> Guanine. Deoxyguanosine + Orthophosphate <=> Guanine + 2-Deoxy-D-ribose 1-phosphate (R01969, EC 2.4.2.1). Catalysed by purine-nucleoside phosphorylase: 110450806.
- Dihydrofolate <=> Folate. Dihydrofolate + NAD+ <=> Folate + NADH + H+ (R02235, EC 1.5.1.3). Catalysed by dihydrofolate reductase: 110447015, 110466917, 110466922.
- Folate <=> Tetrahydrofolate. Tetrahydrofolate + 2 NAD+ <=> Folate + 2 NADH + 2 H+ (R00937, EC 1.5.1.3). Catalysed by dihydrofolate reductase: 110447015, 110466917, 110466922.
- Tetrahydrofolate <=> 10-Formyltetrahydrofolate. 10-Formyltetrahydrofolate + NADP+ + H2O <=> Tetrahydrofolate + CO2 + NADPH + H+ (R00941, EC 1.5.1.6). Catalysed by formyltetrahydrofolate dehydrogenase: 110441897.
- 5,10-Methylenetetrahydrofolate <=> 5-Methyltetrahydrofolate. 5-Methyltetrahydrofolate + NADP+ <=> 5,10-Methylenetetrahydrofolate + NADPH + H+ (R01224, EC 1.5.1.53). Catalysed by methylenetetrahydrofolate reductase (NADPH): 110460561.
- Tetrahydrofolate <=> Folinic acid. Folinic acid + L-Glutamate <=> Tetrahydrofolate + N-Formyl-L-glutamate (R03189, EC 2.1.2.5). Catalysed by glutamate formiminotransferase / formiminotetrahydrofolate cyclodeaminase: 110465531.
- Folinic acid <=> 5,10-Methenyltetrahydrofolate. ATP + Folinic acid + H+ <=> ADP + Orthophosphate + 5,10-Methenyltetrahydrofolate (R02301, EC 6.3.3.2). Catalysed by 5-formyltetrahydrofolate cyclo-ligase: 110462568.
- 5,10-Methenyltetrahydrofolate <=> 5-Formiminotetrahydrofolate. 5-Formiminotetrahydrofolate + H+ <=> 5,10-Methenyltetrahydrofolate + Ammonia (R02302, EC 4.3.1.4). Catalysed by glutamate formiminotransferase / formiminotetrahydrofolate cyclodeaminase: 110465531.
- Tetrahydrofolate <=> 10-Formyltetrahydrofolate. L-Methionyl-tRNA + 10-Formyltetrahydrofolate <=> Tetrahydrofolate + N-Formylmethionyl-tRNA (R03940, EC 2.1.2.9). Catalysed by methionyl-tRNA formyltransferase: 110451462.
- Tetrahydrofolate <=> 5,10-Methenyltetrahydrofolate. 5'-Phosphoribosylglycinamide + 5,10-Methenyltetrahydrofolate + H2O <=> 5'-Phosphoribosyl-N-formylglycinamide + Tetrahydrofolate (R04326, EC 2.1.2.2). Catalysed by phosphoribosylamine--glycine ligase / phosphoribosylglycinamide formyltransferase / phosphoribosylformylglycinamidine cyclo-ligase: 110459783.
- Folate <=> Tetrahydrofolate. Tetrahydrofolate + 2 NADP+ <=> Folate + 2 NADPH + 2 H+ (R00940, EC 1.5.1.3). Catalysed by dihydrofolate reductase: 110447015, 110466917, 110466922.
- Dihydrofolate <=> Folate. Dihydrofolate + NADP+ <=> Folate + NADPH + H+ (R02236, EC 1.5.1.3). Catalysed by dihydrofolate reductase: 110447015, 110466917, 110466922.
- Methanethiol <=> Hydrogen sulfide. Methanethiol + Oxygen + H2O <=> Hydrogen sulfide + Formaldehyde + Hydrogen peroxide (R01851, EC 1.8.3.4). Catalysed by methanethiol oxidase: 110458354, 110458379.
- Thiosulfate <=> Sulfite. Thiosulfate + Cyanide ion <=> Sulfite + Thiocyanate (R01931, EC 2.8.1.1). Catalysed by thiosulfate/3-mercaptopyruvate sulfurtransferase: 110447658, 110457722.
- ADP <=> AMP. ADP + H2O <=> AMP + Orthophosphate (R00122, EC 3.6.1.5). Catalysed by apyrase: 110450013.
- AMP <=> Adenosine. ATP + Adenosine <=> ADP + AMP (R00185, EC 2.7.1.20). Catalysed by adenosine kinase: 110458323, 110467018.
- Adenosine <=> Adenine. Adenosine + Orthophosphate <=> Adenine + alpha-D-Ribose 1-phosphate (R01561, EC 2.4.2.1). Catalysed by purine-nucleoside phosphorylase: 110450806; purine-nucleoside/S-methyl-5'-thioadenosine phosphorylase / adenosine deaminase: 110455014.
- AMP <=> Adenine. AMP + Diphosphate <=> Adenine + 5-Phospho-alpha-D-ribose 1-diphosphate (R00190, EC 2.4.2.7). Catalysed by adenine phosphoribosyltransferase: 110448319.
- P1,P4-Bis(5'-adenosyl)tetraphosphate <=> ATP. P1,P4-Bis(5'-adenosyl)tetraphosphate + H2O <=> ATP + AMP (R00184, EC 3.6.1.17). Catalysed by bis(5'-nucleosidyl)-tetraphosphatase: 110444206, 110455017.
- ATP <=> 3',5'-Cyclic AMP. ATP <=> 3',5'-Cyclic AMP + Diphosphate (R00089, EC 4.6.1.1). Catalysed by adenylate cyclase 1: 110465124; adenylate cyclase 2: 110458458; adenylate cyclase 5: 110463711; adenylate cyclase 9: 110461839.
- 3',5'-Cyclic AMP <=> AMP. 3',5'-Cyclic AMP + H2O <=> AMP (R00191, EC 3.1.4.17, 3.1.4.53). Catalysed by cAMP-specific phosphodiesterase 4: 110463904; dual 3',5'-cyclic-AMP and -GMP phosphodiesterase 11: 110447521, 110452749; calcium/calmodulin-dependent 3',5'-cyclic nucleotide phosphodiesterase: 110445533; cGMP-dependent 3',5'-cyclic phosphodiesterase: 110455963; high affinity cAMP-specific 3',5'-cyclic phosphodiesterase 7: 110452499; high affinity cAMP-specific and IBMX-insensitive 3',5'-cyclic phosphodiesterase 8: 110451499; cAMP and cAMP-inhibited cGMP 3',5'-cyclic phosphodiesterase 10: 110441989, 110441997, 110445147; cGMP-inhibited 3',5'-cyclic phosphodiesterase A: 110456878.
- dATP <=> dADP. dATP + Pyruvate <=> dADP + Phosphoenolpyruvate (R01138, EC 2.7.1.40). Catalysed by pyruvate kinase: 110466024.
- dADP <=> dAMP. ATP + dAMP <=> ADP + dADP (R01547, EC 2.7.4.3). Catalysed by adenylate kinase: 110448761, 110459434, 110467467; adenylate kinase: 110445708; adenylate/nucleoside-diphosphate kinase: 110450702.
- dAMP <=> Deoxyadenosine. dAMP + H2O <=> Deoxyadenosine + Orthophosphate (R02088, EC 3.1.3.5, 3.1.3.89). Catalysed by 5'-nucleotidase: 110443222, 110449760, 110455389, 110457559, 110465053; 5'-deoxynucleotidase: 110452158; 5'-nucleotidase: 110450710, 110455109.
- Deoxyadenosine <=> Deoxyinosine. Deoxyadenosine + H2O <=> Deoxyinosine + Ammonia (R02556, EC 3.5.4.4). Catalysed by adenosine deaminase: 110452009; adenosine deaminase CECR1: 110443014, 110457660.
- Deoxyadenosine <=> Adenine. Deoxyadenosine + Orthophosphate <=> Adenine + 2-Deoxy-D-ribose 1-phosphate (R02557, EC 2.4.2.1). Catalysed by purine-nucleoside phosphorylase: 110450806.
- Sulfite <=> Sulfate. Sulfite + Oxygen + H2O <=> Sulfate + Hydrogen peroxide (R00533, EC 1.8.3.1). Catalysed by sulfite oxidase: 110455170.
- Hydrogen sulfide <=> S-Sulfanylglutathione. Hydrogen sulfide + Glutathione + Quinone <=> S-Sulfanylglutathione + Hydroquinone (R11929, EC 1.8.5.8). Catalysed by eukaryotic sulfide quinone oxidoreductase: 110448710.
- S-Sulfanylglutathione <=> Sulfite. S-Sulfanylglutathione + Oxygen + H2O <=> Glutathione + Sulfite (R08678, EC 1.13.11.18). Catalysed by sulfur dioxygenase: 110443462.
- Cob(I)yrinate a,c diamide <=> Adenosyl cobyrinate a,c diamide. Cob(I)yrinate a,c diamide + ATP <=> Adenosyl cobyrinate a,c diamide + Triphosphate (R05220, EC 2.5.1.17). Catalysed by cob(I)alamin adenosyltransferase: 110461368.
- 1-(5'-Phosphoribosyl)-5-amino-4-imidazolecarboxamide <=> 5-Amino-4-imidazolecarboxyamide. 1-(5'-Phosphoribosyl)-5-amino-4-imidazolecarboxamide + Diphosphate <=> 5-Amino-4-imidazolecarboxyamide + 5-Phospho-alpha-D-ribose 1-diphosphate (R04378, EC 2.4.2.7). Catalysed by adenine phosphoribosyltransferase: 110448319.
- Hypoxanthine <=> Deoxyinosine. Deoxyinosine + Orthophosphate <=> Hypoxanthine + 2-Deoxy-D-ribose 1-phosphate (R02748, EC 2.4.2.1). Catalysed by purine-nucleoside phosphorylase: 110450806.
- IMP <=> Hypoxanthine. IMP + Diphosphate <=> Hypoxanthine + 5-Phospho-alpha-D-ribose 1-diphosphate (R01132, EC 2.4.2.8). Catalysed by hypoxanthine phosphoribosyltransferase: 110457105.
- IMP <=> GMP. IMP + Ammonia + NADP+ <=> GMP + NADPH + H+ (R01134, EC 1.7.1.7). Catalysed by GMP reductase: 110446286.
- Dimethylallyl diphosphate <=> tRNA containing 6-isopentenyladenosine. Dimethylallyl diphosphate + tRNA adenine <=> Diphosphate + tRNA containing 6-isopentenyladenosine (R01122, EC 2.5.1.75). Catalysed by tRNA dimethylallyltransferase: 110459719.
- 3-Methyl-2-oxobutanoic acid <=> [Dihydrolipoyllysine-residue (2-methylpropanoyl)transferase] S-(2-methylpropanoyl)dihydrolipoyllysine. 3-Methyl-2-oxobutanoic acid + Enzyme N6-(lipoyl)lysine <=> [Dihydrolipoyllysine-residue (2-methylpropanoyl)transferase] S-(2-methylpropanoyl)dihydrolipoyllysine + CO2 (R01701, EC 1.2.4.4). Catalysed by 2-oxoisovalerate dehydrogenase E1 component subunit alpha: 110464293; 2-oxoisovalerate dehydrogenase E1 component subunit beta: 110452582.
- 2-Oxobutanoate <=> 2-(alpha-Hydroxypropyl)thiamine diphosphate. 2-Oxobutanoate + Thiamin diphosphate <=> 2-(alpha-Hydroxypropyl)thiamine diphosphate + CO2 (R10996, EC 1.2.4.4). Catalysed by 2-oxoisovalerate dehydrogenase E1 component subunit alpha: 110464293; 2-oxoisovalerate dehydrogenase E1 component subunit beta: 110452582.
- 2-(alpha-Hydroxypropyl)thiamine diphosphate <=> Enzyme N6-(S-propyldihydrolipoyl)lysine. 2-(alpha-Hydroxypropyl)thiamine diphosphate + Enzyme N6-(lipoyl)lysine <=> Enzyme N6-(S-propyldihydrolipoyl)lysine + Thiamin diphosphate (R10997, EC 1.2.4.4). Catalysed by 2-oxoisovalerate dehydrogenase E1 component subunit alpha: 110464293; 2-oxoisovalerate dehydrogenase E1 component subunit beta: 110452582.
- (S)-3-Methyl-2-oxopentanoic acid <=> [Dihydrolipoyllysine-residue (2-methylpropanoyl)transferase] S-(2-methylbutanoyl)dihydrolipoyllysine. (S)-3-Methyl-2-oxopentanoic acid + Enzyme N6-(lipoyl)lysine <=> [Dihydrolipoyllysine-residue (2-methylpropanoyl)transferase] S-(2-methylbutanoyl)dihydrolipoyllysine + CO2 (R04225, EC 1.2.4.4). Catalysed by 2-oxoisovalerate dehydrogenase E1 component subunit alpha: 110464293; 2-oxoisovalerate dehydrogenase E1 component subunit beta: 110452582.
- (S)-2-Methylbutanoyl-CoA <=> [Dihydrolipoyllysine-residue (2-methylpropanoyl)transferase] S-(2-methylbutanoyl)dihydrolipoyllysine. (S)-2-Methylbutanoyl-CoA + Enzyme N6-(dihydrolipoyl)lysine <=> CoA + [Dihydrolipoyllysine-residue (2-methylpropanoyl)transferase] S-(2-methylbutanoyl)dihydrolipoyllysine (R03174, EC 2.3.1.168). Catalysed by 2-oxoisovalerate dehydrogenase E2 component (dihydrolipoyl transacylase): 110465621.
- alpha-D-Glucose <=> D-Fructose (R00878, EC 5.3.1.5). Catalysed by xylose isomerase: 110448554.
- D-Fructose <=> D-Fructose 6-phosphate. ATP + D-Fructose <=> ADP + D-Fructose 6-phosphate (R00760, EC 2.7.1.1). Catalysed by hexokinase: 110441973, 110461639, 110462998.
- D-Fructose <=> D-Fructose 1-phosphate. ATP + D-Fructose <=> ADP + D-Fructose 1-phosphate (R00866, EC 2.7.1.3). Catalysed by ketohexokinase: 110448125, 110448126.
- D-Fructose 1-phosphate <=> Glycerone phosphate. D-Fructose 1-phosphate <=> Glycerone phosphate + D-Glyceraldehyde (R02568, EC 4.1.2.13). Catalysed by fructose-bisphosphate aldolase, class I: 110445224, 110445226.
- alpha-D-Glucose <=> beta-D-Glucose (R01602, EC 5.1.3.3). Catalysed by aldose 1-epimerase: 110449965, 110460200.
- beta-D-Glucose <=> beta-D-Glucose 6-phosphate. ATP + beta-D-Glucose <=> ADP + beta-D-Glucose 6-phosphate (R01600, EC 2.7.1.1). Catalysed by hexokinase: 110441973, 110461639, 110462998.
- beta-D-Glucose <=> beta-D-Glucose 6-phosphate. beta-D-Glucose + ADP <=> beta-D-Glucose 6-phosphate + AMP (R09086, EC 2.7.1.147). Catalysed by ADP-dependent glucokinase: 110445547, 110459433.
- alpha-D-Glucose <=> Dextrin. Dextrin + H2O <=> D-Glucose + Dextrin (R01791, EC 3.2.1.10, 3.2.1.3). Catalysed by sucrase-isomaltase: 110459523; maltase-glucoamylase: 110466703.
- alpha-D-Glucose 6-phosphate <=> alpha-D-Glucose. alpha-D-Glucose 6-phosphate + H2O <=> alpha-D-Glucose + Orthophosphate (R01788, EC 3.1.3.9). Catalysed by glucose-6-phosphatase: 110445661.
- (Man)1 (Ser/Thr)1 <=> (GlcNAc)1 (Man)1 (Ser/Thr)1. UDP-N-acetyl-D-glucosamine + G13027 <=> UDP + G13026 (R07619, EC 2.4.1.-). Catalysed by beta-1,2-N-acetylglucosaminyltransferase: 110445144.
- CMP <=> Cytidine. CMP + H2O <=> Cytidine + Orthophosphate (R00511, EC 3.1.3.5, 3.1.3.91). Catalysed by 5'-nucleotidase: 110443222, 110449760, 110455389, 110457559, 110465053; 5'-nucleotidase: 110450710, 110455109; 7-methylguanosine nucleotidase: 110459759.
- Cytidine <=> Uridine. Cytidine + H2O <=> Uridine + Ammonia (R01878, EC 3.5.4.5). Catalysed by cytidine deaminase: 110453166, 110464551.
- Malonate <=> Malonyl-CoA. ATP + Malonate + CoA <=> AMP + Diphosphate + Malonyl-CoA (R12300, EC 6.2.1.76, 6.2.1.-). Catalysed by malonyl-CoA/methylmalonyl-CoA synthetase: 110449900.
- Uracil <=> Pseudouridine 5'-phosphate. Uracil + D-Ribose 5-phosphate <=> Pseudouridine 5'-phosphate + H2O (R01055, EC 4.2.1.70). Catalysed by pseudouridylate synthase / pseudouridine kinase: 110466192.
- CMP <=> Cytidine. ATP + Cytidine <=> ADP + CMP (R00513, EC 2.7.1.48). Catalysed by uridine kinase: 110441802, 110448835.
- CMP <=> Cytidine. UTP + Cytidine <=> UDP + CMP (R00516). Catalysed by uridine kinase: 110441802, 110448835.
- CMP <=> Cytidine. GTP + Cytidine <=> GDP + CMP (R00517, EC 2.7.1.48). Catalysed by uridine kinase: 110441802, 110448835.
- CMP <=> Cytidine. dATP + Cytidine <=> dADP + CMP (R01548). Catalysed by uridine kinase: 110441802, 110448835.
- CMP <=> Cytidine. dGTP + Cytidine <=> dGDP + CMP (R02091). Catalysed by uridine kinase: 110441802, 110448835.
- CMP <=> Cytidine. dCTP + Cytidine <=> dCDP + CMP (R02371). Catalysed by uridine kinase: 110441802, 110448835.
- CMP <=> Cytidine. dUTP + Cytidine <=> dUDP + CMP (R02372). Catalysed by uridine kinase: 110441802, 110448835.
- CTP <=> CDP. CTP + H2O <=> CDP + Orthophosphate (R00569, EC 3.6.1.5). Catalysed by apyrase: 110450013.
- CDP <=> CMP. ATP + CMP <=> ADP + CDP (R00512, EC 2.7.4.14). Catalysed by UMP-CMP kinase: 110456039; UMP-CMP kinase 2, mitochondrial: 110441855.
- CDP <=> CMP. CDP + H2O <=> CMP + Orthophosphate (R00514, EC 3.6.1.5). Catalysed by apyrase: 110450013.
- dCTP <=> dCMP. dCTP + H2O <=> dCMP + Diphosphate (R01668, EC 3.6.1.12). Catalysed by dCTP diphosphatase: 110452454.
- UTP <=> UDP. UTP + H2O <=> UDP + Orthophosphate (R00159, EC 3.6.1.5). Catalysed by apyrase: 110450013.
- dUDP <=> dUMP. ATP + dUMP <=> ADP + dUDP (R02098, EC 2.7.4.9). Catalysed by dTMP kinase: 110465908.
- dUMP <=> dCMP. dCMP + H2O <=> dUMP + Ammonia (R01663, EC 3.5.4.12). Catalysed by dCMP deaminase: 110454832, 110454833, 110454835, 110454847, 110454849, 110454861.
- D-Proline <=> 1-Pyrroline-2-carboxylate. D-Proline + Oxygen <=> 1-Pyrroline-2-carboxylate + Hydrogen peroxide (R02894, EC 1.4.3.3). Catalysed by D-amino-acid oxidase: 110445951, 110456851.
- Cadaverine <=> 5-Aminopentanal. Cadaverine + H2O + Oxygen <=> 5-Aminopentanal + Ammonia + Hydrogen peroxide (R06740, EC 1.4.3.21). Catalysed by primary-amine oxidase: 110467306.
- (S)-2,3,4,5-Tetrahydropyridine-2-carboxylate <=> L-Pipecolate. L-Pipecolate + Oxygen <=> (S)-2,3,4,5-Tetrahydropyridine-2-carboxylate + Hydrogen peroxide (R02204, EC 1.5.3.7). Catalysed by sarcosine oxidase / L-pipecolate oxidase: 110457682, 110457683, 110457684, 110460728.
- L-Serine <=> D-Serine (R00589, EC 5.1.1.18). Catalysed by serine racemase: 110450642.
- D-Serine <=> Pyruvate. D-Serine <=> Pyruvate + Ammonia (R00221, EC 4.3.1.18). Catalysed by D-serine ammonia-lyase: 110441658.
- L-Serine <=> Dehydroalanine. L-Serine <=> Dehydroalanine + H2O (R00590, EC 4.3.1.17). Catalysed by L-serine/L-threonine ammonia-lyase: 110452881.
- L-Serine <=> L-Cysteine. L-Serine + Hydrogen sulfide <=> L-Cysteine + H2O (R00891, EC 4.2.1.22). Catalysed by cystathionine beta-synthase: 110457846.
- L-Serine <=> 5,10-Methylenetetrahydromethanopterin. L-Serine + 5,6,7,8-Tetrahydromethanopterin <=> 5,10-Methylenetetrahydromethanopterin + Glycine + H2O (R09099, EC 2.1.2.1). Catalysed by glycine hydroxymethyltransferase: 110447502, 110452752.
- UDP-N-acetyl-alpha-D-glucosamine <=> Chitin. UDP-N-acetyl-alpha-D-glucosamine + Chitin <=> UDP + Chitin (R02335, EC 2.4.1.16). Catalysed by chitin synthase: 110442539, 110445150, 110445656, 110445657, 110448740, 110450673, 110453643, 110458439, 110458442, 110459239, 110459670, 110459671, 110465974.
- Chitin <=> N-Acetyl-D-glucosamine. Chitin + H2O <=> N-Acetyl-D-glucosamine + Chitin (R01206, EC 3.2.1.14). Catalysed by chitinase: 110441884, 110441885, 110441886, 110441962, 110441967, 110441968, 110446380, 110447270, 110447271, 110447272, 110447273, 110447274, 110448689, 110449739, 110451054, 110453927, 110453928, 110453952, 110453953, 110454754, 110457725.
- N-Acetyl-D-glucosamine <=> N-Acetyl-D-mannosamine (R01207, EC 5.1.3.8). Catalysed by N-acylglucosamine 2-epimerase: 110460959.
- Chitin <=> Chitobiose. Chitin + H2O <=> Chitobiose + Chitin (R02334, EC 3.2.1.14). Catalysed by chitinase: 110441884, 110441885, 110441886, 110441962, 110441967, 110441968, 110446380, 110447270, 110447271, 110447272, 110447273, 110447274, 110448689, 110449739, 110451054, 110453927, 110453928, 110453952, 110453953, 110454754, 110457725.
- Chitobiose <=> N-Acetyl-D-glucosamine. Chitobiose + H2O <=> 2 N-Acetyl-D-glucosamine (R00022, EC 3.2.1.52). Catalysed by hexosaminidase: 110445287, 110445288, 110446327, 110447083, 110447823, 110451484, 110451485, 110457488, 110457498, 110460050, 110460862, 110462277, 110464940.
